Porphyrin metabolism - Providencia stuartii BE2467
KEGG pathway psta00860
Organism: Providencia stuartii BE2467 (Prokaryotes > Bacteria > Enterobacteria > Providencia)
Genes are placed on KEGG's reference pathway by orthology. The organism may not use every step.
Only part of this genome's gene assignments is listed here.
Class: Metabolism > Metabolism of cofactors and vitamins

Porphyrins are a group of chemical compounds with the backbone ring structure consisting of four linked pyrrole units. Metal complexes of porphyrins, as well as those of corrinoids with the one-carbon shorter ring structure, play important biological roles. They include iron-containing heme, magnesium-containing chlorophyll, nickel-containing coenzyme F430 and cobalt-containing cobamide (such as vitamin B12 coenzyme) as shown in this map.

## Heme biosynthesis, plants and bacteria, glutamate => heme (module M00121, complete in this genome)
(1) L-Glutamate => L-Glutamyl-tRNA(Glu). tRNA(Glu) + L-Glutamate + ATP <=> L-Glutamyl-tRNA(Glu) + Diphosphate + AMP (R05578, EC 6.1.1.17). Catalysed by glutamyl-tRNA synthetase: BGK56_06150.
(2) L-Glutamyl-tRNA(Glu) => (S)-4-Amino-5-oxopentanoate. L-Glutamyl-tRNA(Glu) + NADPH + H+ <=> (S)-4-Amino-5-oxopentanoate + tRNA(Glu) + NADP+ (R04109, EC 1.2.1.70). Catalysed by glutamyl-tRNA reductase: BGK56_02060.
(3) (S)-4-Amino-5-oxopentanoate => 5-Aminolevulinate. 5-Aminolevulinate <=> (S)-4-Amino-5-oxopentanoate (R02272, EC 5.4.3.8). Catalysed by glutamate-1-semialdehyde 2,1-aminomutase: BGK56_07955.
(4) 5-Aminolevulinate => Porphobilinogen. 2 5-Aminolevulinate <=> Porphobilinogen + 2 H2O (R00036, EC 4.2.1.24). Catalysed by porphobilinogen synthase: BGK56_03415.
(5) Porphobilinogen => Hydroxymethylbilane. 4 Porphobilinogen + H2O <=> Hydroxymethylbilane + 4 Ammonia (R00084, EC 2.5.1.61). Catalysed by hydroxymethylbilane synthase: BGK56_14675.
(6) Hydroxymethylbilane => Uroporphyrinogen III. Hydroxymethylbilane <=> Uroporphyrinogen III + H2O (R03165, EC 4.2.1.75). Catalysed by uroporphyrinogen-III synthase: BGK56_14670.
(7) Uroporphyrinogen III => Coproporphyrinogen III. Uroporphyrinogen III <=> Coproporphyrinogen III + 4 CO2 (R03197, EC 4.1.1.37). Catalysed by uroporphyrinogen decarboxylase: BGK56_11565.
(8) Coproporphyrinogen III => Protoporphyrinogen IX. Coproporphyrinogen III + Oxygen <=> Protoporphyrinogen IX + 2 CO2 + 2 H2O (R03220, EC 1.3.3.3). Catalysed by coproporphyrinogen III oxidase: BGK56_06260. Alternatively: Coproporphyrinogen III + 2 S-Adenosyl-L-methionine <=> Protoporphyrinogen IX + 2 CO2 + 2 L-Methionine + 2 5'-Deoxyadenosine (R06895, EC 1.3.98.3). Catalysed by oxygen-independent coproporphyrinogen III oxidase: BGK56_12165.
(9) Protoporphyrinogen IX => Protoporphyrin. Protoporphyrinogen IX + 3 Quinone <=> Protoporphyrin + 3 Hydroquinone (R09489, EC 1.3.5.3). Catalysed by menaquinone-dependent protoporphyrinogen oxidase: BGK56_10775.
(10) Protoporphyrin => Heme. Protoporphyrin + Fe2+ <=> Heme + 2 H+ (R00310, EC 4.98.1.1). Catalysed by protoporphyrin/coproporphyrin ferrochelatase: BGK56_07825.

## Siroheme biosynthesis, glutamyl-tRNA => siroheme (module M00846, complete in this genome)
(1) L-Glutamyl-tRNA(Glu) => (S)-4-Amino-5-oxopentanoate. Reaction R04109 (BGK56_02060), as in step 2 of module M00121.
(2) (S)-4-Amino-5-oxopentanoate => 5-Aminolevulinate. Reaction R02272 (BGK56_07955), as in step 3 of module M00121.
(3) 5-Aminolevulinate => Porphobilinogen. Reaction R00036 (BGK56_03415), as in step 4 of module M00121.
(4) Porphobilinogen => Hydroxymethylbilane. Reaction R00084 (BGK56_14675), as in step 5 of module M00121.
(5) Hydroxymethylbilane => Uroporphyrinogen III. Reaction R03165 (BGK56_14670), as in step 6 of module M00121.
(6) Uroporphyrinogen III => Precorrin 2. 2 S-Adenosyl-L-methionine + Uroporphyrinogen III <=> 2 S-Adenosyl-L-homocysteine + Precorrin 2 (R03194, EC 2.1.1.107). Catalysed by uroporphyrin-III C-methyltransferase / precorrin-2 dehydrogenase / sirohydrochlorin ferrochelatase: BGK56_08470; uroporphyrin-III C-methyltransferase: BGK56_14665.
(7) Precorrin 2 => Sirohydrochlorin. Precorrin 2 + NAD+ <=> Sirohydrochlorin + NADH + H+ (R03947, EC 1.3.1.76). Catalysed by uroporphyrin-III C-methyltransferase / precorrin-2 dehydrogenase / sirohydrochlorin ferrochelatase: BGK56_08470.
(8) Sirohydrochlorin => Siroheme. Siroheme + 2 H+ <=> Fe2+ + Sirohydrochlorin (R02864, EC 4.99.1.4). Catalysed by uroporphyrin-III C-methyltransferase / precorrin-2 dehydrogenase / sirohydrochlorin ferrochelatase: BGK56_08470.

## Further reactions
* Hydrogenobyrinate a,c diamide => Cob(II)yrinate a,c diamide. Hydrogenobyrinate a,c diamide + Cobalt ion + ATP + H2O <=> Cob(II)yrinate a,c diamide + Orthophosphate + ADP + H+ (R05227, EC 6.6.1.2). Catalysed by cobaltochelatase CobS: BGK56_20470.
* Cob(II)yrinate a,c diamide => Adenosyl cobyrinate a,c diamide. 2 ATP + 2 Cob(II)yrinate a,c diamide + [Reduced NADPH---hemoprotein reductase] <=> 2 Triphosphate + 2 Adenosyl cobyrinate a,c diamide + [Oxidized NADPH---hemoprotein reductase] (R12184, EC 2.5.1.17). Catalysed by cob(I)alamin adenosyltransferase: BGK56_03465.
* Coproporphyrin III => Fe-coproporphyrin III. Fe-coproporphyrin III + 2 H+ <=> Coproporphyrin III + Fe2+ (R11329, EC 4.99.1.9). Catalysed by protoporphyrin/coproporphyrin ferrochelatase: BGK56_07825.
* Cob(I)yrinate a,c diamide => Adenosyl cobyrinate a,c diamide. Cob(I)yrinate a,c diamide + ATP <=> Adenosyl cobyrinate a,c diamide + Triphosphate (R05220, EC 2.5.1.17). Catalysed by cob(I)alamin adenosyltransferase: BGK56_03465.
* Uroporphyrinogen I => Coproporphyrinogen I. Uroporphyrinogen I <=> Coproporphyrinogen I + 4 CO2 (R04972, EC 4.1.1.37). Catalysed by uroporphyrinogen decarboxylase: BGK56_11565.
* Fe2+ => Fe3+. Oxygen + 4 Fe2+ + 4 H+ <=> 4 Fe3+ + 2 H2O (R00078, EC 1.16.3.1). Catalysed by bacterioferritin: BGK56_14255.
* Heme => Heme O. Heme + H2O + trans,trans-Farnesyl diphosphate <=> Heme O + Diphosphate (R07411, EC 2.5.1.141). Catalysed by heme o synthase: BGK56_09915.
* Cob(I)alamin => Cobamide coenzyme. ATP + Cob(I)alamin <=> Triphosphate + Cobamide coenzyme (R01492, EC 2.5.1.17). Catalysed by cob(I)alamin adenosyltransferase: BGK56_03465.
* Cobinamide => Adenosyl cobinamide. ATP + Cobinamide <=> Triphosphate + Adenosyl cobinamide (R07268, EC 2.5.1.17). Catalysed by cob(I)alamin adenosyltransferase: BGK56_03465.

## Modules complete in this genome
* Heme biosynthesis, plants and bacteria, glutamate => heme (M00121)
* Siroheme biosynthesis, glutamyl-tRNA => siroheme (M00846)
